SRR9220259.asm1 (Gibbons-Lab/2021_microbiome_course_data): Glycerophospholipid metabolism (part 1 of 2)
Organism: an organism or community that the file does not name
161 reactions and 29 genes.
The model file names no subsystems; reactions are grouped by the subsystem or pathway that their identifiers have in BiGG, VMH, KEGG or MetaCyc, so a group may be only a fragment of its pathway.

1. 2 acyl acyl carrier protein glycerophospho glycerol acyltransferase  n C160 (2AACLPGT161)
   2-Acyl-sn-glycero-3-phosphoglycerol (n-C16:1) + Cis-hexadec-9-enoyl-[acyl-carrier protein] (n-C16:1) => Acyl carrier protein + Phosphatidylglycerol (dihexadec-9-enoyl, n-C16:1)  (cytosol)
   Genes: k141_220_38

2. 2 acyl acyl carrier protein glycerophospho glycerol acyltransferase  n C160 (2AACLPPEAT161)
   2-Acyl-sn-glycero-3-phosphoethanolamine (n-C16:1) + Cis-hexadec-9-enoyl-[acyl-carrier protein] (n-C16:1) => Acyl carrier protein + Phosphatidylethanolamine (dihexadec-9enoyl, n-C16:1)  (cytosol)
   Genes: k141_220_38

3. 2-acyl-glycerophospho-ethanolamine acyltransferase (n-C14:0) (2AGPEAT140)
   2-Acyl-sn-glycero-3-phosphoethanolamine (n-C14:0) + ATP + Tetradecanoate (n-C14:0) => AMP + Phosphatidylethanolamine (ditetradecanoyl, n-C14:0) + Diphosphate  (cytosol)
   Genes: k141_220_37

4. 2-acyl-glycerophospho-ethanolamine acyltransferase (n-C16:0) (2AGPEAT160), EC 2.3.1.40
   2-Acyl-sn-glycero-3-phosphoethanolamine (n-C16:0) + ATP + Hexadecanoate (n-C16:0) => AMP + Phosphatidylethanolamine (dihexadecanoyl, n-C16:0) + Diphosphate  (cytosol)
   Genes: k141_220_37

5. 2-acyl-glycerophospho-ethanolamine acyltransferase (n-C18:0) (2AGPEAT180), EC 2.3.1.40
   2-Acyl-sn-glycero-3-phosphoethanolamine (n-C18:0) + ATP + Octadecanoate (n-C18:0) => AMP + Phosphatidylethanolamine (dioctadecanoyl, n-C18:0) + Diphosphate  (cytosol)
   Genes: k141_220_37

6. 2-acyl-glycerophospho-ethanolamine acyltransferase (n-C18:1) (2AGPEAT181)
   2-Acyl-sn-glycero-3-phosphoethanolamine (n-C18:1) + ATP + Octadecenoate (n-C18:1) => AMP + Phosphatidylethanolamine (dioctadec-11-enoyl, n-C18:1) + Diphosphate  (cytosol)
   Genes: k141_220_37

7. 2-acyl-glycerophospho-glycerol acyltransferase (n-C14:0) (2AGPGAT140)
   2-Acyl-sn-glycero-3-phosphoglycerol (n-C14:0) + ATP + Tetradecanoate (n-C14:0) => AMP + Phosphatidylglycerol (ditetradecanoyl, n-C14:0) + Diphosphate  (cytosol)
   Genes: k141_220_37

8. 2-acyl-glycerophospho-glycerol acyltransferase (n-C16:0) (2AGPGAT160)
   2-Acyl-sn-glycero-3-phosphoglycerol (n-C16:0) + ATP + Hexadecanoate (n-C16:0) => AMP + Phosphatidylglycerol (dihexadecanoyl, n-C16:0) + Diphosphate  (cytosol)
   Genes: k141_220_37

9. 2-acyl-glycerophospho-glycerol acyltransferase (n-C18:0) (2AGPGAT180)
   2-Acyl-sn-glycero-3-phosphoglycerol (n-C18:0) + ATP + Octadecanoate (n-C18:0) => AMP + Phosphatidylglycerol (dioctadecanoyl, n-C18:0) + Diphosphate  (cytosol)
   Genes: k141_220_37

10. 2-acyl-glycerophospho-glycerol acyltransferase (n-C18:1) (2AGPGAT181)
   2-Acyl-sn-glycero-3-phosphoglycerol (n-C18:1) + ATP + Octadecenoate (n-C18:1) => AMP + Phosphatidylglycerol (dioctadec-11-enoyl, n-C18:1) + Diphosphate  (cytosol)
   Genes: k141_220_37

11. Acyl-(acyl carrier protein):phosphate acyltransferase (C12:0) (ACPPAT120)
   Dodecanoyl-ACP (n-C12:0ACP) + H+ + Phosphate => Acyl carrier protein + Dodecanoly-phosphate (n-C12:0)  (cytosol)
   Genes: k141_195_54 or (k141_195_50 and k141_195_54)

12. Acyl-phosphate:glycerol-3-phosphate acyltransferase (C12:0) (APG3PAT120)
   Dodecanoly-phosphate (n-C12:0) + Glycerol 3-phosphate => 1-dodecanoyl-sn-glycerol 3-phosphate + H+ + Phosphate  (cytosol)
   Genes: k141_52_20

13. 1-tetradecanoyl-sn-glycerol 3-phosphate O-acyltransferase (n-C12:0) (AGPAT120), EC 2.3.1.51
   1-dodecanoyl-sn-glycerol 3-phosphate + Dodecanoyl-ACP (n-C12:0ACP) => Acyl carrier protein + 1,2-didodecanoyl-sn-glycerol 3-phosphate  (cytosol)
   Genes: k141_206_2

14. CDP-diacylglycerol synthetase (n-C12:0) (DASYN120), EC 2.7.7.41
   CTP + H+ + 1,2-didodecanoyl-sn-glycerol 3-phosphate => CDP-1,2-didodecanoylglycerol + Diphosphate  (cytosol)
   Genes: k141_28_41 or k141_3_3

15. CDP-Diacylglycerol pyrophostatase (n-C12:0) (CDAPPA120), EC 3.6.1.26
   CDP-1,2-didodecanoylglycerol + H2O => CMP + 2 H+ + 1,2-didodecanoyl-sn-glycerol 3-phosphate  (cytosol)
   Genes: k141_7_20

16. Phosphatidate phosphatase (n-C12:0) (PAPA120)
   H2O + 1,2-didodecanoyl-sn-glycerol 3-phosphate => 1,2-Diacyl-sn-glycerol (didodecanoyl, n-C12:0) + Phosphate  (cytosol)
   Genes: k141_216_24

17. Diacylglycerol kinase (n-C12:0) (DAGK120)
   1,2-Diacyl-sn-glycerol (didodecanoyl, n-C12:0) + ATP => ADP + H+ + 1,2-didodecanoyl-sn-glycerol 3-phosphate  (cytosol)
   Genes: k141_209_18

18. Phosphatidylglycerol synthase (n-C12:0) (PGSA120), EC 2.7.8.5
   CDP-1,2-didodecanoylglycerol + Glycerol 3-phosphate => CMP + H+ + Phosphatidylglycerophosphate (didodecanoyl, n-C12:0)  (cytosol)
   Genes: k141_202_20

19. Phosphatidylglycerol phosphate phosphatase (n-C14:0) (PGPP120), EC 3.1.3.27
   H2O + Phosphatidylglycerophosphate (didodecanoyl, n-C12:0) => Phosphatidylglycerol (didodecanoyl, n-C12:0) + Phosphate  (cytosol)
   Genes: k141_216_24 or k141_249_29

20. Phosphatidylserine syntase (n-C12:0) (PSSA120), EC 2.7.8.8
   CDP-1,2-didodecanoylglycerol + L-Serine => CMP + H+ + Phosphatidylserine (didodecanoyl, n-C12:0)  (cytosol)
   Genes: k141_232_66

21. Phosphatidylserine decarboxylase (n-C12:0) (PSD120), EC 4.1.1.65
   H+ + Phosphatidylserine (didodecanoyl, n-C12:0) => CO2 + Phosphatidylethanolamine (didodecanoyl, n-C12:0)  (cytosol)
   Genes: k141_35_41

22. Acylphosphatase (C12:0) (APH120)
   Dodecanoly-phosphate (n-C12:0) + H2O => Dodecanoate (n-C12:0) + 2 H+ + Phosphate  (cytosol)
   Genes: k141_195_157

23. 2-acyl-glycerophospho-ethanolamine acyltransferase (n-C12:0) (2AGPEAT120)
   2-Acyl-sn-glycero-3-phosphoethanolamine (n-C12:0) + ATP + Dodecanoate (n-C12:0) => AMP + Phosphatidylethanolamine (didodecanoyl, n-C12:0) + Diphosphate  (cytosol)
   Genes: k141_220_37

24. 2-acyl-glycerophospho-glycerol acyltransferase (n-C12:0) (2AGPGAT120)
   2-Acyl-sn-glycero-3-phosphoglycerol (n-C12:0) + ATP + Dodecanoate (n-C12:0) => AMP + Phosphatidylglycerol (didodecanoyl, n-C12:0) + Diphosphate  (cytosol)
   Genes: k141_220_37

25. Acyl-(acyl carrier protein):phosphate acyltransferase (C14:1) (ACPPAT141)
   H+ + Phosphate + Cis-tetradec-7-enoyl-[acyl-carrier protein] (n-C14:1) => Acyl carrier protein + Tetradecanoyl-phosphate (n-C14:1)  (cytosol)
   Genes: k141_195_54 or (k141_195_50 and k141_195_54)

26. Acyl-phosphate:glycerol-3-phosphate acyltransferase (C14:1) (APG3PAT141)
   Glycerol 3-phosphate + Tetradecanoyl-phosphate (n-C14:1) => 1-tetradec-7-enoyl-sn-glycerol 3-phosphate + H+ + Phosphate  (cytosol)
   Genes: k141_52_20

27. 1-tetradec-7-enoyl-sn-glycerol 3-phosphate O-acyltransferase (n-C14:1) (AGPAT141), EC 2.3.1.51
   1-tetradec-7-enoyl-sn-glycerol 3-phosphate + Cis-tetradec-7-enoyl-[acyl-carrier protein] (n-C14:1) => Acyl carrier protein + 1,2-ditetradec-7-enoyl-sn-glycerol 3-phosphate  (cytosol)
   Genes: k141_206_2

28. CDP-diacylglycerol synthetase (n-C14:1) (DASYN141), EC 2.7.7.41
   CTP + H+ + 1,2-ditetradec-7-enoyl-sn-glycerol 3-phosphate => CDP-1,2-ditetradec-7-enoylglycerol + Diphosphate  (cytosol)
   Genes: k141_28_41 or k141_3_3

29. CDP-Diacylglycerol pyrophostatase (n-C14:1) (CDAPPA141), EC 3.6.1.26
   CDP-1,2-ditetradec-7-enoylglycerol + H2O => CMP + 2 H+ + 1,2-ditetradec-7-enoyl-sn-glycerol 3-phosphate  (cytosol)
   Genes: k141_7_20

30. Phosphatidate phosphatase (n-C14:1) (PAPA141)
   H2O + 1,2-ditetradec-7-enoyl-sn-glycerol 3-phosphate => 1,2-Diacyl-sn-glycerol (ditetradec-7-enoyl, n-C14:1) + Phosphate  (cytosol)
   Genes: k141_216_24

31. Diacylglycerol kinase (n-C14:1) (DAGK141)
   1,2-Diacyl-sn-glycerol (ditetradec-7-enoyl, n-C14:1) + ATP => ADP + H+ + 1,2-ditetradec-7-enoyl-sn-glycerol 3-phosphate  (cytosol)
   Genes: k141_209_18

32. Phosphatidylglycerol synthase (n-C14:1) (PGSA141)
   CDP-1,2-ditetradec-7-enoylglycerol + Glycerol 3-phosphate => CMP + H+ + Phosphatidylglycerophosphate (ditetradec-7-enoyl, n-C14:1)  (cytosol)
   Genes: k141_202_20

33. Phosphatidylglycerol phosphate phosphatase (n-C14:1) (PGPP141)
   H2O + Phosphatidylglycerophosphate (ditetradec-7-enoyl, n-C14:1) => Phosphatidylglycerol (ditetradec-7-enoyl, n-C14:1) + Phosphate  (cytosol)
   Genes: k141_216_24 or k141_249_29

34. Phosphatidylserine syntase (n-C14:1) (PSSA141)
   CDP-1,2-ditetradec-7-enoylglycerol + L-Serine => CMP + H+ + Phosphatidylserine (ditetradec-7-enoyl, n-C14:1)  (cytosol)
   Genes: k141_232_66

35. Phosphatidylserine decarboxylase (n-C14:1) (PSD141)
   H+ + Phosphatidylserine (ditetradec-7-enoyl, n-C14:1) => CO2 + Phosphatidylethanolamine (ditetradec-7-enoyl, n-C14:1)  (cytosol)
   Genes: k141_35_41

36. Acylphosphatase (C14:1) (APH141)
   H2O + Tetradecanoyl-phosphate (n-C14:1) => 2 H+ + Phosphate + Tetradecenoate (n-C14:1)  (cytosol)
   Genes: k141_195_157

37. 2-acyl-glycerophospho-ethanolamine acyltransferase (n-C14:1) (2AGPEAT141)
   2-Acyl-sn-glycero-3-phosphoethanolamine (n-C14:1) + ATP + Tetradecenoate (n-C14:1) => AMP + Phosphatidylethanolamine (ditetradec-7-enoyl, n-C14:1) + Diphosphate  (cytosol)
   Genes: k141_220_37

38. 2-acyl-glycerophospho-glycerol acyltransferase (n-C14:1) (2AGPGAT141)
   2-Acyl-sn-glycero-3-phosphoglycerol (n-C14:1) + ATP + Tetradecenoate (n-C14:1) => AMP + Phosphatidylglycerol (ditetradec-7-enoyl, n-C14:1) + Diphosphate  (cytosol)
   Genes: k141_220_37

39. Acyl-(acyl carrier protein):phosphate acyltransferase (C16:1) (ACPPAT161)
   H+ + Cis-hexadec-9-enoyl-[acyl-carrier protein] (n-C16:1) + Phosphate => Acyl carrier protein + Hexadecanoyl-phosphate (n-C16:1)  (cytosol)
   Genes: k141_195_54 or (k141_195_50 and k141_195_54)

40. Acyl-phosphate:glycerol-3-phosphate acyltransferase (C16:1) (APG3PAT161)
   Glycerol 3-phosphate + Hexadecanoyl-phosphate (n-C16:1) => 1-hexadec-9-enoyl-sn-glycerol 3-phosphate + H+ + Phosphate  (cytosol)
   Genes: k141_52_20

41. 1-hexadec-7-enoyl-sn-glycerol 3-phosphate O-acyltransferase (n-C16:1) (AGPAT161), EC 2.3.1.51
   1-hexadec-9-enoyl-sn-glycerol 3-phosphate + Cis-hexadec-9-enoyl-[acyl-carrier protein] (n-C16:1) => Acyl carrier protein + 1,2-dihexadec-9-enoyl-sn-glycerol 3-phosphate  (cytosol)
   Genes: k141_206_2

42. CDP-diacylglycerol synthetase (n-C16:1) (DASYN161), EC 2.7.7.41
   CTP + H+ + 1,2-dihexadec-9-enoyl-sn-glycerol 3-phosphate => CDP-1,2-dihexadec-9-enoylglycerol + Diphosphate  (cytosol)
   Genes: k141_28_41 or k141_3_3

43. CDP-Diacylglycerol pyrophostatase (n-C16:1) (CDAPPA161), EC 3.6.1.26
   CDP-1,2-dihexadec-9-enoylglycerol + H2O => CMP + 2 H+ + 1,2-dihexadec-9-enoyl-sn-glycerol 3-phosphate  (cytosol)
   Genes: k141_7_20

44. Phosphatidate phosphatase (n-C16:1) (PAPA161)
   H2O + 1,2-dihexadec-9-enoyl-sn-glycerol 3-phosphate => 1,2-Diacyl-sn-glycerol (dihexadec-9-enoyl, n-C16:1) + Phosphate  (cytosol)
   Genes: k141_216_24

45. Diacylglycerol kinase (n-C16:1) (DAGK161)
   1,2-Diacyl-sn-glycerol (dihexadec-9-enoyl, n-C16:1) + ATP => ADP + H+ + 1,2-dihexadec-9-enoyl-sn-glycerol 3-phosphate  (cytosol)
   Genes: k141_209_18

46. Phosphatidylglycerol synthase (n-C16:1) (PGSA161), EC 2.7.8.5
   CDP-1,2-dihexadec-9-enoylglycerol + Glycerol 3-phosphate => CMP + H+ + Phosphatidylglycerophosphate (dihexadec-9-enoyl, n-C16:1)  (cytosol)
   Genes: k141_202_20

47. Phosphatidylglycerol phosphate phosphatase (n-C16:1) (PGPP161), EC 3.1.3.27
   H2O + Phosphatidylglycerophosphate (dihexadec-9-enoyl, n-C16:1) => Phosphatidylglycerol (dihexadec-9-enoyl, n-C16:1) + Phosphate  (cytosol)
   Genes: k141_216_24 or k141_249_29

48. Phosphatidylserine syntase (n-C16:1) (PSSA161), EC 2.7.8.8
   CDP-1,2-dihexadec-9-enoylglycerol + L-Serine => CMP + H+ + Phosphatidylserine (dihexadec-9-enoyl, n-C16:1)  (cytosol)
   Genes: k141_232_66

49. Phosphatidylserine decarboxylase (n-C16:1) (PSD161), EC 4.1.1.65
   H+ + Phosphatidylserine (dihexadec-9-enoyl, n-C16:1) => CO2 + Phosphatidylethanolamine (dihexadec-9enoyl, n-C16:1)  (cytosol)
   Genes: k141_35_41

50. Acylphosphatase (C16:1) (APH161)
   H2O + Hexadecanoyl-phosphate (n-C16:1) => 2 H+ + Hexadecenoate (n-C16:1) + Phosphate  (cytosol)
   Genes: k141_195_157

51. 2-acyl-glycerophospho-ethanolamine acyltransferase (n-C16:1) (2AGPEAT161)
   2-Acyl-sn-glycero-3-phosphoethanolamine (n-C16:1) + ATP + Hexadecenoate (n-C16:1) => AMP + Phosphatidylethanolamine (dihexadec-9enoyl, n-C16:1) + Diphosphate  (cytosol)
   Genes: k141_220_37

52. 2-acyl-glycerophospho-glycerol acyltransferase (n-C16:1) (2AGPGAT161)
   2-Acyl-sn-glycero-3-phosphoglycerol (n-C16:1) + ATP + Hexadecenoate (n-C16:1) => AMP + Phosphatidylglycerol (dihexadec-9-enoyl, n-C16:1) + Diphosphate  (cytosol)
   Genes: k141_220_37

53. Aldose reductase (acetol) (ALR4x)
   Acetol cytosol + H+ + NADH => (R)-Propane-1,2-diol + NAD+  (cytosol)
   Genes: k141_7_51

54. Glycerophosphodiester phosphodiesterase (Glycerophosphocholine) (GPDDA1), EC 3.1.4.2, 3.1.4.46
   Sn-Glycero-3-phosphocholine + H2O => Choline + Glycerol 3-phosphate + H+  (cytosol)
   Genes: k141_124_107 or k141_96_53

55. Glycerol-3-phosphate acyltransferase (C12:0) (G3PAT120), EC 2.3.1.15
   Dodecanoyl-ACP (n-C12:0ACP) + Glycerol 3-phosphate => 1-dodecanoyl-sn-glycerol 3-phosphate + Acyl carrier protein  (cytosol)
   Genes: k141_195_54 or k141_209_17 or (k141_195_50 and k141_209_17)

56. Glycerol-3-phosphate acyltransferase (C14:1) (G3PAT141), EC 2.3.1.15
   Glycerol 3-phosphate + Cis-tetradec-7-enoyl-[acyl-carrier protein] (n-C14:1) => 1-tetradec-7-enoyl-sn-glycerol 3-phosphate + Acyl carrier protein  (cytosol)
   Genes: k141_209_17 or (k141_195_50 and k141_209_17)

57. Glycerol-3-phosphate acyltransferase (C16:1) (G3PAT161), EC 2.3.1.15
   Glycerol 3-phosphate + Cis-hexadec-9-enoyl-[acyl-carrier protein] (n-C16:1) => 1-hexadec-9-enoyl-sn-glycerol 3-phosphate + Acyl carrier protein  (cytosol)
   Genes: k141_195_54 or k141_209_17 or (k141_195_50 and k141_209_17)

58. Glycerol 3 phosphate dehydrogenase  NAD (G3PD1ir), EC 1.1.1.8, 1.1.1.94
   Dihydroxyacetone phosphate + H+ + NADH <=> Glycerol 3-phosphate + NAD+  (cytosol)
   Genes: k141_256_55

59. Glycerol 3 phosphate dehydrogenase  menaquinone 7 (G3PD4)
   Glycerol 3-phosphate + Menaquinone 7 => Dihydroxyacetone phosphate + Menaquinol 7  (cytosol)
   Genes: k141_124_83

60. Phosphatidylglycerol synthase (n-C14:0) (PGSA140)
   CDP-1,2-ditetradecanoylglycerol + Glycerol 3-phosphate => CMP + H+ + Phosphatidylglycerophosphate (ditetradecanoyl, n-C14:0)  (cytosol)
   Genes: k141_202_20

61. Phosphatidylglycerol phosphate phosphatase (n-C14:0) (PGPP140)
   H2O + Phosphatidylglycerophosphate (ditetradecanoyl, n-C14:0) => Phosphatidylglycerol (ditetradecanoyl, n-C14:0) + Phosphate  (cytosol)
   Genes: k141_216_24 or k141_249_29

62. Phosphatidylglycerol synthase (n-C16:0) (PGSA160), EC 2.7.8.5
   CDP-1,2-dihexadecanoylglycerol + Glycerol 3-phosphate => CMP + H+ + Phosphatidylglycerophosphate (dihexadecanoyl, n-C16:0)  (cytosol)
   Genes: k141_202_20

63. Phosphatidylglycerol phosphate phosphatase (n-C16:0) (PGPP160), EC 3.1.3.27
   H2O + Phosphatidylglycerophosphate (dihexadecanoyl, n-C16:0) => Phosphatidylglycerol (dihexadecanoyl, n-C16:0) + Phosphate  (cytosol)
   Genes: k141_216_24 or k141_249_29

64. Phosphatidylglycerol synthase (n-C18:0) (PGSA180), EC 2.7.8.5
   CDP-1,2-dioctadecanoylglycerol + Glycerol 3-phosphate => CMP + H+ + Phosphatidylglycerophosphate (dioctadecanoyl, n-C18:0)  (cytosol)
   Genes: k141_202_20

65. Phosphatidylglycerol phosphate phosphatase (n-C18:0) (PGPP180), EC 3.1.3.27
   H2O + Phosphatidylglycerophosphate (dioctadecanoyl, n-C18:0) => Phosphatidylglycerol (dioctadecanoyl, n-C18:0) + Phosphate  (cytosol)
   Genes: k141_216_24 or k141_249_29

66. Phosphatidylglycerol synthase (n-C18:1) (PGSA181), EC 2.7.8.5
   CDP-1,2-dioctadec-11-enoylglycerol + Glycerol 3-phosphate => CMP + H+ + Phosphatidylglycerophosphate (dioctadec-11-enoyl, n-C18:1)  (cytosol)
   Genes: k141_202_20

67. Phosphatidylglycerol phosphate phosphatase (n-C18:1) (PGPP181), EC 3.1.3.27
   H2O + Phosphatidylglycerophosphate (dioctadec-11-enoyl, n-C18:1) => Phosphatidylglycerol (dioctadec-11-enoyl, n-C18:1) + Phosphate  (cytosol)
   Genes: k141_216_24 or k141_249_29

68. Glycerophosphodiester phosphodiesterase (Glycerophosphocholine) (GPDDA1pp), EC 3.1.4.2, 3.1.4.46
   Sn-Glycero-3-phosphocholine + H2O => Choline + Glycerol 3-phosphate + H+  (periplasm)
   Genes: k141_96_53

69. Glycerophosphodiester phosphodiesterase (Glycerophosphoserine) (GPDDA3), EC 3.1.4.46
   Glycerophosphoserine + H2O => Glycerol 3-phosphate + H+ + L-Serine  (cytosol)
   Genes: k141_124_107 or k141_96_53

70. Glycerophosphodiester phosphodiesterase (Glycerophosphoserine) (GPDDA3pp), EC 3.1.4.46
   Glycerophosphoserine + H2O => Glycerol 3-phosphate + H+ + L-Serine  (periplasm)
   Genes: k141_96_53

71. Glycerophosphodiester phosphodiesterase (Glycerophosphoinositol) (GPDDA5), EC 3.1.4.44
   Sn-Glycero-3-phospho-1-inositol + H2O => Glycerol 3-phosphate + H+ + Myo-Inositol  (cytosol)
   Genes: k141_124_107 or k141_96_53

72. Glycerophosphodiester phosphodiesterase (Glycerophosphoinositol) (GPDDA5pp), EC 3.1.4.44
   Sn-Glycero-3-phospho-1-inositol + H2O => Glycerol 3-phosphate + H+ + Myo-Inositol  (periplasm)
   Genes: k141_96_53

73. Lysophospholipase L2 (2-acylglycerophosphotidate, n-C12:0) (LPLIPAL2A120), EC 3.1.1.5
   2-dodecanoyl-sn-glycerol 3-phosphate + H2O => Dodecanoate (n-C12:0) + Glycerol 3-phosphate + 2 H+  (cytosol)
   Genes: k141_78_57

74. Lysophospholipase L2 (2-acylglycerophosphotidate, n-C14:1) (LPLIPAL2A141), EC 3.1.1.5
   2-tetradec-7-enoyl-sn-glycerol 3-phosphate + H2O => Glycerol 3-phosphate + 2 H+ + Tetradecenoate (n-C14:1)  (cytosol)
   Genes: k141_78_57

75. Lysophospholipase L2 (2-acylglycerophosphotidate, n-C16:1) (LPLIPAL2A161)
   2-hexadec-9-enoyl-sn-glycerol 3-phosphate + H2O => Glycerol 3-phosphate + 2 H+ + Hexadecenoate (n-C16:1)  (cytosol)
   Genes: k141_78_57

76. Lysophospholipase L2 (2-acylglycerophosphoethanolamine, n-C12:0) (LPLIPAL2E120)
   2-Acyl-sn-glycero-3-phosphoethanolamine (n-C12:0) + H2O => Dodecanoate (n-C12:0) + Sn-Glycero-3-phosphoethanolamine + H+  (cytosol)
   Genes: k141_78_57

77. Glycerophosphodiester phosphodiesterase (Glycerophosphoethanolamine) (GPDDA2), EC 3.1.4.2, 3.1.4.46
   Sn-Glycero-3-phosphoethanolamine + H2O => Ethanolamine + Glycerol 3-phosphate + H+  (cytosol)
   Genes: k141_124_107 or k141_96_53

78. Lysophospholipase L2 (2-acylglycerophosphoethanolamine, n-C14:1) (LPLIPAL2E141)
   2-Acyl-sn-glycero-3-phosphoethanolamine (n-C14:1) + H2O => Sn-Glycero-3-phosphoethanolamine + H+ + Tetradecenoate (n-C14:1)  (cytosol)
   Genes: k141_78_57

79. Lysophospholipase L2 (2-acylglycerophosphoethanolamine, n-C16:1) (LPLIPAL2E161)
   2-Acyl-sn-glycero-3-phosphoethanolamine (n-C16:1) + H2O => Sn-Glycero-3-phosphoethanolamine + H+ + Hexadecenoate (n-C16:1)  (cytosol)
   Genes: k141_78_57

80. Lysophospholipase L2 (2-acylglycerophosphoglycerol, n-C12:0) (LPLIPAL2G120)
   2-Acyl-sn-glycero-3-phosphoglycerol (n-C12:0) + H2O => Dodecanoate (n-C12:0) + Glycerophosphoglycerol + H+  (cytosol)
   Genes: k141_78_57

81. Glycerophosphodiester phosphodiesterase (Glycerophosphoglycerol) (GPDDA4), EC 3.1.4.46
   Glycerophosphoglycerol + H2O => Glycerol 3-phosphate + Glycerol + H+  (cytosol)
   Genes: k141_124_107 or k141_96_53

82. Lysophospholipase L2 (2-acylglycerophosphoglycerol, n-C14:1) (LPLIPAL2G141)
   2-Acyl-sn-glycero-3-phosphoglycerol (n-C14:1) + H2O => Glycerophosphoglycerol + H+ + Tetradecenoate (n-C14:1)  (cytosol)
   Genes: k141_78_57